86332.0 (lanl/friendlyNets): Methane metabolism
Organism: Mogibacterium pumilum
3 reactions and 2 genes.
The model file names no subsystems; reactions are grouped by the subsystem or pathway that their identifiers have in BiGG, VMH, KEGG or MetaCyc, so a group may be only a fragment of its pathway.

reaction | equation | compartment | EC | gene rule | PMID
rxn00549_c0: D-Fructose-1,6-bisphosphate 1-phosphohydrolase | D-fructose-1,6-bisphosphate + H2O → D-fructose-6-phosphate + Phosphate | cytosol | 3.1.3.11 | WP_094234559.1 | -
rxn00786_c0: D-fructose-1,6-bisphosphate D-glyceraldehyde-3-phosphate-lyase (glycerone-phosphate-forming) | D-fructose-1,6-bisphosphate ⇌ Glycerone-phosphate + Glyceraldehyde3-phosphate | cytosol | 4.1.2.13 | WP_094233997.1 | -
rxn04791_c0: S-(hydroxymethyl)glutathione synthase | Formaldehyde + GSH ⇌ S-(Hydroxymethyl)glutathione | cytosol | 4.4.1.22 | - | -